NAD Metabolism in an organism or community that the file does not name
Subsystem of SRR9205884.asm1 (Gibbons-Lab/2021_microbiome_course_data), a genome-scale metabolic model of an organism or community that the file does not name. It holds 6 reactions and 7 genes.
The model file names no subsystems; reactions are grouped by the subsystem or pathway that their identifiers have in BiGG, VMH, KEGG or MetaCyc, so a group may be only a fragment of its pathway.

- Deamino-NAD+ + H2O => AMP + 2 H+ + Nicotinate D-ribonucleotide in the cytosol. Deamino-NAD+ nucleotidohydrolase (EC 3.6.1.22, 3.6.1.9), encoded by k141_10_25 or k141_43_23. KEGG R03004; MetaNetX MNXR97624.
- H2O + Nicotinate D-ribonucleotide => Nicotinate D-ribonucleoside + Phosphate in the cytosol. 5'-nucleotidase (EC 3.1.3.-, 3.1.3.5), encoded by k141_50_281 or k141_50_88 or k141_67_29. Rhea 30935, 30936; KEGG R03346; MetaNetX MNXR102027.
- ATP + Deamino-NAD+ + L-Glutamine + H2O => AMP + L-Glutamate + H+ + NAD+ + Diphosphate in the cytosol. Nicotinate-mononucleotide adenylyltransferase (EC 6.3.5.1), encoded by k141_49_258. Rhea 24384, 24385; KEGG R00257; MetaNetX MNXR97678.
- H2O + NMN => Phosphate + N Ribosylnicotinamide in the cytosol. Nicotinamide ribonucleotide phosphohydrolase (EC 3.1.3.-, 3.1.3.5), encoded by k141_50_281 or k141_50_88 or k141_67_29. Rhea 30815, 30816; KEGG R02323; MetaNetX MNXR101970.
- Phosphate + N Ribosylnicotinamide <=> H+ + Nicotinamide + Alpha-D-Ribose 1-phosphate in the cytosol. Purine nucleoside phosphorylase (EC 2.4.2.1), encoded by k141_58_4. KEGG R02294; MetaNetX MNXR103048.
- H+ + Nicotinate + Alpha-D-Ribose 1-phosphate => Nicotinate D-ribonucleoside + Phosphate in the cytosol. Nucleotide phosphatase (EC 2.4.2.1), encoded by k141_58_4. KEGG R02295; MetaNetX MNXR102011.

Genes: k141_10_25, k141_43_23, k141_49_258, k141_50_281, k141_50_88, k141_67_29, k141_58_4